Model Exported from COBRA Toolbox (emilpaulitz/PCM): MetaCyc:4-aminobutanoate degradation I
Organism: an organism or community that the file does not name
3 reactions.

- H2O, water + Succinate semialdehyde + NAD+ + 0.447825 prot_standard -> NADH + Succinate + H+, proton in the chloroplast. succinate-semialdehyde:NAD+ oxidoreductase (EC 1.2.1.16, 1.2.1.24), no gene assigned. Rhea 13217, 13218; KEGG R00713; MetaNetX MNXR104540. Evidence and GPR from Uniprot or BRENDA
- alpha-Ketoglutarate, 2-Oxoglutarate + H+, proton + 4-Aminobutanoate + 0.447825 prot_standard -> Glutamate + Succinate semialdehyde in the chloroplast. 4-aminobutanoate:2-oxoglutarate aminotransferase (EC 2.6.1.19), no gene assigned. Rhea 23352, 23353; KEGG R01648; MetaNetX MNXR95186. Evidence and GPR from Uniprot or BRENDA
- Glutamate + Succinate semialdehyde + 0.447825 prot_standard -> alpha-Ketoglutarate, 2-Oxoglutarate + H+, proton + 4-Aminobutanoate in the chloroplast. 4-aminobutanoate:2-oxoglutarate aminotransferase (reversible) (EC 2.6.1.19), no gene assigned. Rhea 23352, 23353; KEGG R01648; MetaNetX MNXR95186. Evidence and GPR from Uniprot or BRENDA